# Cysteine and methionine metabolism - Aeromonas hydrophila AL06-06
KEGG pathway ahh00270
Organism: Aeromonas hydrophila AL06-06 (Prokaryotes > Bacteria > other Gammaproteobacteria > Aeromonas)
The steps and any description are KEGG's general ones. This genome's genes are matched to them by orthology.
Only part of this genome's gene assignments is listed here.
Class: Metabolism > Amino acid metabolism

Methionine biosynthesis, aspartate => homoserine => methionine (module M00017, complete in this genome):
1) L-Aspartate => 4-Phospho-L-aspartate. ATP + L-Aspartate <=> ADP + 4-Phospho-L-aspartate (R00480, EC 2.7.2.4). Catalysed by aspartate kinase: RY45_13345, RY45_19220; bifunctional aspartokinase / homoserine dehydrogenase 1: thrA (RY45_15580); bifunctional aspartokinase / homoserine dehydrogenase 2: RY45_03390.
2) 4-Phospho-L-aspartate => L-Aspartate 4-semialdehyde. L-Aspartate 4-semialdehyde + Orthophosphate + NADP+ <=> 4-Phospho-L-aspartate + NADPH + H+ (R02291, EC 1.2.1.11). Catalysed by aspartate-semialdehyde dehydrogenase: RY45_10425, RY45_14085.
3) L-Aspartate 4-semialdehyde <=> L-Homoserine. L-Homoserine + NAD+ <=> L-Aspartate 4-semialdehyde + NADH + H+ (R01773, EC 1.1.1.3). Catalysed by bifunctional aspartokinase / homoserine dehydrogenase 1: thrA; bifunctional aspartokinase / homoserine dehydrogenase 2: RY45_03390. Alternatively: L-Homoserine + NADP+ <=> L-Aspartate 4-semialdehyde + NADPH + H+ (R01775, EC 1.1.1.3). Catalysed by bifunctional aspartokinase / homoserine dehydrogenase 1: thrA; bifunctional aspartokinase / homoserine dehydrogenase 2: RY45_03390.
4) L-Homoserine <=> O-Succinyl-L-homoserine. Succinyl-CoA + L-Homoserine <=> CoA + O-Succinyl-L-homoserine (R01777, EC 2.3.1.46). Catalysed by homoserine O-succinyltransferase/O-acetyltransferase: RY45_02770.
5) O-Succinyl-L-homoserine => L-Cystathionine. O-Succinyl-L-homoserine + L-Cysteine <=> L-Cystathionine + Succinate (R03260, EC 2.5.1.48). Catalysed by cystathionine gamma-synthase: RY45_03385.
6) From the product of step 3: L-Homoserine => O-Phospho-L-homoserine. ATP + L-Homoserine <=> ADP + O-Phospho-L-homoserine (R01771, EC 2.7.1.39). Catalysed by homoserine kinase: RY45_15575.
7) O-Phospho-L-homoserine => L-Cystathionine. Reaction R13363.
8) L-Cystathionine => L-Homocysteine. L-Cystathionine + H2O <=> L-Homocysteine + Ammonia + Pyruvate (R01286, EC 4.4.1.13). Catalysed by cysteine-S-conjugate beta-lyase: RY45_07540, RY45_16040.
9) L-Homocysteine => L-Methionine. 5-Methyltetrahydrofolate + L-Homocysteine <=> Tetrahydrofolate + L-Methionine (R00946, EC 2.1.1.13). Catalysed by 5-methyltetrahydrofolate--homocysteine methyltransferase: RY45_02455. Alternatively: 5-Methyltetrahydropteroyltri-L-glutamate + L-Homocysteine <=> Tetrahydropteroyltri-L-glutamate + L-Methionine (R04405, EC 2.1.1.14). Catalysed by 5-methyltetrahydropteroyltriglutamate--homocysteine methyltransferase: RY45_10480.

Cysteine biosynthesis, serine => cysteine (module M00021, complete in this genome):
1) L-Serine <=> O-Acetyl-L-serine. L-Serine + Acetyl-CoA <=> O-Acetyl-L-serine + CoA (R00586, EC 2.3.1.30). Catalysed by serine O-acetyltransferase: cysE (RY45_01240).
2) O-Acetyl-L-serine + Hydrogen sulfide => L-Cysteine. O-Acetyl-L-serine + Hydrogen sulfide <=> L-Cysteine + Acetate (R00897, EC 2.5.1.47). Catalysed by cysteine synthase: RY45_15675.

Cysteine biosynthesis, methionine => cysteine (module M00609, partly present):
1) L-Methionine => S-Adenosyl-L-methionine. Orthophosphate + Diphosphate + S-Adenosyl-L-methionine <=> ATP + L-Methionine + H2O (R00177, EC 2.5.1.6). Catalysed by S-adenosylmethionine synthetase: RY45_16110.
2) S-Adenosyl-L-methionine => S-Adenosyl-L-homocysteine. Reaction R10404.
3) S-Adenosyl-L-homocysteine => S-Ribosyl-L-homocysteine. S-Adenosyl-L-homocysteine + H2O <=> S-Ribosyl-L-homocysteine + Adenine (R00194, EC 3.2.2.9). Catalysed by adenosylhomocysteine nucleosidase: RY45_05270, RY45_09325.
4) S-Ribosyl-L-homocysteine => L-Homocysteine. S-Ribosyl-L-homocysteine <=> (S)-4,5-Dihydroxypentane-2,3-dione + L-Homocysteine (R01291, EC 4.4.1.21). Catalysed by S-ribosylhomocysteine lyase: RY45_03960.
5) L-Homocysteine => L-Cystathionine. Reaction R10305.
6) L-Cystathionine <=> L-Cysteine. Reaction R01001.

Further reactions:
- S-Adenosylmethioninamine => 5'-Methylthioadenosine. S-Adenosylmethioninamine + Putrescine <=> 5'-Methylthioadenosine + Spermidine (R01920, EC 2.5.1.16). Catalysed by spermidine synthase: RY45_01695.
- 5'-Methylthioadenosine => 5-Methylthio-D-ribose. 5'-Methylthioadenosine + H2O <=> Adenine + 5-Methylthio-D-ribose (R01401, EC 3.2.2.9). Catalysed by adenosylhomocysteine nucleosidase: RY45_05270, RY45_09325.
- 5'-Methylthioadenosine => S-Methyl-5-thio-D-ribose 1-phosphate. 5'-Methylthioadenosine + Orthophosphate <=> Adenine + S-Methyl-5-thio-D-ribose 1-phosphate (R01402, EC 2.4.2.28). Catalysed by purine-nucleoside/S-methyl-5'-thioadenosine phosphorylase / adenosine deaminase: RY45_21240.
- 4-Methylthio-2-oxobutanoic acid => L-Methionine. 4-Methylthio-2-oxobutanoic acid + L-Glutamate <=> L-Methionine + 2-Oxoglutarate (R07396, EC 2.6.1.57). Catalysed by aromatic-amino-acid transaminase: RY45_03565.
- S-Adenosyl-L-homocysteine => L-Homocysteine. S-Adenosyl-L-homocysteine + H2O <=> Adenosine + L-Homocysteine (R00192, EC 3.13.2.1). Catalysed by adenosylhomocysteinase: RY45_08830.
- L-Methionine => Methanethiol. L-Methionine + H2O <=> Methanethiol + Ammonia + 2-Oxobutanoate (R00654, EC 4.4.1.11). Catalysed by methionine-gamma-lyase: RY45_10435.
- Methanethiol => L-Methionine. O-Acetyl-L-homoserine + Methanethiol <=> L-Methionine + Acetate (R00651, EC 2.5.1.49). Catalysed by O-acetylhomoserine (thiol)-lyase: RY45_02985.
- L-Homoserine => O-Acetyl-L-homoserine. Acetyl-CoA + L-Homoserine <=> CoA + O-Acetyl-L-homoserine (R01776, EC 2.3.1.31). Catalysed by homoserine O-succinyltransferase/O-acetyltransferase: RY45_02770.
- O-Acetyl-L-homoserine => L-Homocysteine. O-Acetyl-L-homoserine + Hydrogen sulfide <=> L-Homocysteine + Acetate (R01287, EC 2.5.1.49). Catalysed by O-acetylhomoserine (thiol)-lyase: RY45_02985.
- O-Acetyl-L-homoserine => L-Homocysteine. O-Acetyl-L-homoserine + Thiosulfate + Thioredoxin + H+ <=> L-Homocysteine + Sulfite + Thioredoxin disulfide + Acetate (R02026). Catalysed by cystathionine gamma-synthase: RY45_03385; O-acetylhomoserine (thiol)-lyase: RY45_02985.
- O-Acetyl-L-homoserine => L-Cystathionine. O-Acetyl-L-homoserine + L-Cysteine <=> L-Cystathionine + Acetate (R03217, EC 2.5.1.48). Catalysed by cystathionine gamma-synthase: RY45_03385.
- O-Succinyl-L-homoserine => 2-Oxobutanoate. O-Succinyl-L-homoserine + H2O <=> 2-Oxobutanoate + Succinate + Ammonia (R00999, EC 2.5.1.48). Catalysed by cystathionine gamma-synthase: RY45_03385.
- 2-Oxobutanoate <=> (S)-2-Aminobutanoate. (S)-2-Aminobutanoate + 2-Oxoglutarate <=> 2-Oxobutanoate + L-Glutamate (R10991, EC 2.6.1.42). Catalysed by branched-chain amino acid aminotransferase: RY45_21825.
- (S)-2-Aminobutanoate => gamma-L-Glutamyl-L-2-aminobutyrate. ATP + L-Glutamate + (S)-2-Aminobutanoate <=> ADP + Orthophosphate + gamma-L-Glutamyl-L-2-aminobutyrate (R10993, EC 6.3.2.2). Catalysed by glutamate---cysteine ligase: RY45_04060.
- O-Succinyl-L-homoserine => L-Homocysteine. O-Succinyl-L-homoserine + Hydrogen sulfide <=> L-Homocysteine + Succinate (R01288, EC 2.5.1.48). Catalysed by cystathionine gamma-synthase: RY45_03385.
- L-Cysteine <=> Pyruvate. L-Cysteine + H2O <=> Hydrogen sulfide + Pyruvate + Ammonia (R00782, EC 4.4.1.13). Catalysed by cysteine-S-conjugate beta-lyase: RY45_07540, RY45_16040.
- 3-Sulfino-L-alanine => 3-Sulfinylpyruvate. 3-Sulfino-L-alanine + 2-Oxoglutarate <=> 3-Sulfinylpyruvate + L-Glutamate (R02619, EC 2.6.1.1). Catalysed by aspartate aminotransferase: RY45_08780.
- L-Cysteine <=> Mercaptopyruvate. L-Cysteine + 2-Oxoglutarate <=> Mercaptopyruvate + Glutamate (R00896, EC 2.6.1.1). Catalysed by aspartate aminotransferase: RY45_08780.
- L-Cysteate <=> 3-Sulfopyruvate. L-Cysteate + 2-Oxoglutarate <=> 3-Sulfopyruvate + L-Glutamate (R02433, EC 2.6.1.1). Catalysed by aspartate aminotransferase: RY45_08780.
- L-Cysteine <=> D-Cysteine (R00903, EC 5.1.1.10). Catalysed by amino-acid racemase: RY45_18435; amino-acid racemase: RY45_13530.
- L-Cystine => Thiocysteine. L-Cystine + H2O <=> Pyruvate + Ammonia + Thiocysteine (R02408, EC 4.4.1.13). Catalysed by cysteine-S-conjugate beta-lyase: RY45_07540, RY45_16040.
- L-Serine => Dehydroalanine. L-Serine <=> Dehydroalanine + H2O (R00590, EC 4.3.1.17). Catalysed by L-serine dehydratase: RY45_12145, RY45_12150.
- O-Phospho-L-serine <=> 3-Phosphonooxypyruvate. O-Phospho-L-serine + 2-Oxoglutarate <=> 3-Phosphonooxypyruvate + L-Glutamate (R04173, EC 2.6.1.52). Catalysed by phosphoserine aminotransferase: RY45_12780.
- 3-Phosphonooxypyruvate <=> 3-Phospho-D-glycerate. 3-Phospho-D-glycerate + NAD+ <=> 3-Phosphonooxypyruvate + NADH + H+ (R01513, EC 1.1.1.95). Catalysed by D-3-phosphoglycerate dehydrogenase / 2-oxoglutarate reductase: RY45_14360, RY45_17295.
- O-Phospho-L-serine => L-Cysteine. O-Phospho-L-serine + Hydrogen sulfide <=> L-Cysteine + Orthophosphate (R07274, EC 2.5.1.47). Catalysed by cysteine synthase: RY45_15675.
- 1-Aminocyclopropane-1-carboxylate => 2-Oxobutanoate. 1-Aminocyclopropane-1-carboxylate + H2O <=> 2-Oxobutanoate + Ammonia (R00997, EC 3.5.99.7). Catalysed by 1-aminocyclopropane-1-carboxylate deaminase: RY45_02205.
- O-Acetyl-L-serine => S-Sulfo-L-cysteine. O-Acetyl-L-serine + Thiosulfate <=> S-Sulfo-L-cysteine + Acetate (R03132, EC 2.5.1.144). Catalysed by S-sulfo-L-cysteine synthase (O-acetyl-L-serine-dependent): RY45_08190.
- L-Methionine S-oxide => L-Methionine. L-Methionine + Thioredoxin disulfide + H2O <=> L-Methionine S-oxide + Thioredoxin (R02025, EC 1.8.4.14). Catalysed by L-methionine (R)-S-oxide reductase: RY45_11400.
- (2R)-3-Sulfolactate <=> 3-Sulfopyruvate. (2R)-3-Sulfolactate + NAD+ <=> 3-Sulfopyruvate + NADH + H+ (R07136, EC 1.1.1.37). Catalysed by malate dehydrogenase: RY45_03740.

Modules complete in this genome:
- Cysteine biosynthesis, serine => cysteine (M00021)
- Methionine biosynthesis, aspartate => homoserine => methionine (M00017)
